filtered-Reactions.tbl (DriesClose/Validation-PaRMMoSaHN): cholesterol degradation to androstenedione I (cholesterol oxidase)
Organism: an organism or community that the file does not name
22 reactions and 2 genes.

- CoA + 3-Oxoadipyl-CoA => Acetyl-CoA + Succinyl-CoA in the cytosol. Succinyl-CoA:acetyl-CoA C-acyltransferase (EC 2.3.1.9, 2.3.1.16), encoded by EABAIN_08110 or EABAIN_09725. KEGG R00829; MetaNetX MNXR94967.
- Acetyl-CoA + Propionyl-CoA <=> CoA + 2-Methylacetoacetyl-CoA in the cytosol. acetyl-CoA:propanoyl-CoA 2-C-acetyltransferase (EC 2.3.1.9, 2.3.1.16), encoded by EABAIN_08110 or EABAIN_09725. KEGG R00927; MetaNetX MNXR95195.
- Acetyl-CoA + Butyryl-CoA <=> CoA + 3-Oxohexanoyl-CoA in the cytosol. butanoyl-CoA:acetyl-CoA C-butanoyltransferase (EC 2.3.1.9, 2.3.1.16), encoded by EABAIN_08110 or EABAIN_09725. KEGG R01177; MetaNetX MNXR95196.
- Acetyl-CoA + Octanoyl-CoA <=> CoA + 3-Oxodecanoyl-CoA in the cytosol. Octanoyl-CoA:acetyl-CoA C-acyltransferase (EC 2.3.1.9, 2.3.1.16), encoded by EABAIN_08110 or EABAIN_09725. KEGG R03778; MetaNetX MNXR95198.
- Acetyl-CoA + Myristoyl-CoA <=> CoA + 3-Oxopalmitoyl-CoA in the cytosol. myristoyl-CoA:acetylCoA C-myristoyltransferase (EC 2.3.1.9, 2.3.1.16), encoded by EABAIN_08110 or EABAIN_09725. KEGG R03991; MetaNetX MNXR95203.
- Acetyl-CoA + Decanoyl-CoA <=> CoA + 3-Oxododecanoyl-CoA in the cytosol. Decanoyl-CoA:acetyl-CoA C-acyltransferase (EC 2.3.1.9, 2.3.1.16), encoded by EABAIN_08110 or EABAIN_09725. KEGG R04742; MetaNetX MNXR95200.
- Acetyl-CoA + Hexanoyl-CoA <=> CoA + 3-Oxooctanoyl-CoA in the cytosol. Hexanoyl-CoA:acetyl-CoA C-acyltransferase (EC 2.3.1.9, 2.3.1.16), encoded by EABAIN_08110 or EABAIN_09725. KEGG R04747; MetaNetX MNXR109092.
- CoA + Benzoyl acetyl-CoA <=> H+ + Acetyl-CoA + Benzoyl-CoA in the cytosol. rxn03796 (EC 2.3.1.9, 2.3.1.16), encoded by EABAIN_08110 or EABAIN_09725. KEGG R05506; MetaNetX MNXR109642.
- Acetyl-CoA + Acyl-CoA <=> CoA + 3-Oxoacyl-CoA in the cytosol. Acyl-CoA:acetyl-CoA C-acyltransferase (EC 2.3.1.9, 2.3.1.16), encoded by EABAIN_08110 or EABAIN_09725. KEGG R00391; MetaNetX MNXR100928.
- Acetyl-CoA + Lauroyl-CoA <=> CoA + 3-Oxotetradecanoyl-CoA in the cytosol. Lauroyl-CoA:acetyl-CoA C-acyltransferase (EC 2.3.1.9, 2.3.1.16), encoded by EABAIN_08110 or EABAIN_09725. KEGG R03858; MetaNetX MNXR95201.
- Acetyl-CoA + OPC6-CoA <=> CoA + 3-Oxo-OPC8-CoA in the cytosol. rxn07681 (EC 2.3.1.9, 2.3.1.16), encoded by EABAIN_08110 or EABAIN_09725. KEGG R07891; MetaNetX MNXR111474.
- Acetyl-CoA + OPC4-CoA <=> CoA + 3-Oxo-OPC6-CoA in the cytosol. rxn07685 (EC 2.3.1.9, 2.3.1.16), encoded by EABAIN_08110 or EABAIN_09725. KEGG R07895; MetaNetX MNXR111478.
- Acetyl-CoA + (+)-7-Isojasmonic acid CoA <=> CoA + 3-Oxo-OPC4-CoA in the cytosol. rxn07689 (EC 2.3.1.9, 2.3.1.16), encoded by EABAIN_08110 or EABAIN_09725. KEGG R07899; MetaNetX MNXR111482.
- Acetyl-CoA + (4Z,7Z,10Z,13Z,16Z,19Z)-Docosahexaenoyl-CoA <=> CoA + (6Z,9Z,12Z,15Z,18Z,21Z)-3-Oxotetracosahexa-6,9,12,15,18,21-enoyl-CoA in the cytosol. rxn07727 (EC 2.3.1.9, 2.3.1.16), encoded by EABAIN_08110 or EABAIN_09725. KEGG R07937; MetaNetX MNXR111520.
- Acetyl-CoA + (4Z,7Z,10Z,13Z,16Z)-Docosapentaenoyl-CoA <=> CoA + (6Z,9Z,12Z,15Z,18Z)-3-Oxotetracosapenta-6,9,12,15,18-enoyl-CoA in the cytosol. rxn07743 (EC 2.3.1.9, 2.3.1.16), encoded by EABAIN_08110 or EABAIN_09725. KEGG R07953; MetaNetX MNXR111536.
- CoA + 7-Methyl-3-oxo-6-octenoyl-CoA <=> Acetyl-CoA + 5-Methylhex-4-enoyl-CoA in the cytosol. 7-methyl-3-oxo-6-octenoyl-CoA:acetyl-CoA C-acyltransferase (EC 2.3.1.9, 2.3.1.16), encoded by EABAIN_08110 or EABAIN_09725. KEGG R08091; MetaNetX MNXR111670.
- CoA + 5-Methyl-3-oxo-4-hexenoyl-CoA <=> H+ + Acetyl-CoA + Dimethylacryloyl-CoA in the cytosol. 3-methylcrotonyl-CoA:acetyl-CoA C-acyltransferase (EC 2.3.1.9, 2.3.1.16), encoded by EABAIN_08110 or EABAIN_09725. KEGG R08095; MetaNetX MNXR111674.
- CoA + 3-Oxostearoyl-CoA => H+ + Acetyl-CoA + Palmitoyl-CoA in the cytosol. 3-ketoacyl-CoA thiolase (EC 2.3.1.9, 2.3.1.16), encoded by EABAIN_08110 or EABAIN_09725.
- Propionyl-CoA + Choloyl-CoA <=> CoA + 3alpha,7alpha,12alpha-Trihydroxy-5beta-24-oxocholestanoyl-CoA in the cytosol. 3alpha,7alpha,12alpha-trihydroxy-5beta-cholanoyl-CoA:propanoyl-CoA C-acyltransferase (EC 2.3.1.176, 2.3.1.154), encoded by EABAIN_09725. KEGG R03719; MetaNetX MNXR108369.
- CoA + 3alpha,7alpha-Dihydroxy-5beta-24-oxocholestanoyl-CoA => Propionyl-CoA + Chenodeoxyglycocholoyl-CoA in the cytosol. acetyl-CoA C-acyltransferase, putative / 3-ketoacyl-CoA thiolase, putative (EC 2.3.1.9, 2.3.1.16), encoded by EABAIN_08110 or EABAIN_09725.
- Propionyl-CoA + 4,8,12-Trimethyltridecanoyl-CoA <=> CoA + 3-Oxopristanoyl-CoA in the cytosol. 4,8,12-Trimethyltridecanoyl-CoA:propanoyl-CoA C2-4,8,12-trimethyltridecanoyltransferase (EC 2.3.1.176, 2.3.1.154), encoded by EABAIN_09725. KEGG R05330; MetaNetX MNXR109488.
- Propionyl-CoA + Chenodeoxycholoyl-CoA <=> CoA + 3alpha,7alpha-Dihydroxy-5beta-24-oxocholestanoyl-CoA in the cytosol. Propanoyl-CoA:acetyl-CoA C-acyltransferase (EC 2.3.1.176, 2.3.1.154), encoded by EABAIN_09725. KEGG R04811; MetaNetX MNXR109135.

Genes: EABAIN_08110, EABAIN_09725